Cardiolipin Biosynthesis CL(i-13:0/i-18:0/i-14:0/a-15:0) (SMP0058995, PW059931)

Organism: Homo sapiens
Category: Disease

Summary
Cardiolipin (CL) is an important component of the inner mitochondrial membrane where it constitutes about 20% of the total lipid composition. It is essential for the optimal function of numerous enzymes that are involved in mitochondrial energy metabolism. (Wikipedia) Cardiolipin biosynthesis occurs mainly in the mitochondria, but there also exists an alternative synthesis route for CDP-diacylglycerol that takes place in the endoplasmic reticulum. This second route may supplement this pathway. All membrane-localized enzymes are coloured dark green in the image. First, dihydroxyacetone phosphate (or glycerone phosphate) from glycolysis is used by the cytosolic enzyme glycerol-3-phosphate dehydrogenase [NAD(+)] to synthesize sn-glycerol 3-phosphate. Second, the mitochondrial outer membrane enzyme glycerol-3-phosphate acyltransferase esterifies an acyl-group to the sn-1 position of sn-glycerol 3-phosphate to form 1-acyl-sn-glycerol 3-phosphate (lysophosphatidic acid or LPA). Third, the enzyme 1-acyl-sn-glycerol-3-phosphate acyltransferase converts LPA into phosphatidic acid (PA or 1,2-diacyl-sn-glycerol 3-phosphate) by esterifying an acyl-group to the sn-2 position of the glycerol backbone. PA is then transferred to the inner mitochondrial membrane to continue cardiolipin synthesis. Fourth, magnesium-dependent phosphatidate cytidylyltransferase catalyzes the conversion of PA into CDP-diacylglycerol. Fifth, CDP-diacylglycerol--glycerol-3-phosphate 3-phosphatidyltransferase synthesizes phosphatidylglycerophosphate (PGP). Sixth, phosphatidylglycerophosphatase and protein-tyrosine phosphatase dephosphorylates PGP to form phosphatidylglycerol (PG). Last, cardiolipin synthase catalyzes the synthesis of cardiolipin by transferring a phosphatidyl group from a second CDP-diacylglycerol to PG. It requires a divalent metal cation cofactor. Newly synthesized cardiolipins undergo remodeling, a process carried out by the enzyme tafazzin. A mutated tafazzin gene disrupts this post-synthetic remodeling and causes Barth syndrome (BTHS), an X-linked human disease (PMID: 16973164). BTHS patients seem to lack acyl specificity and consequently, many potential cardiolipin species can exist (PMID: 16226238).

Reactions
1. NADH + Dihydroxyacetone phosphate + Hydrogen Ion => NAD + Glycerol 3-phosphate; enzyme: Glycerol-3-phosphate dehydrogenase [NAD(+)], cytoplasmic (GPD1)
2. Isotridecanoyl-CoA + Glycerol 3-phosphate => Coenzyme A + LPA(i-13:0/0:0); enzyme: Glycerol-3-phosphate acyltransferase 1, mitochondrial (GPAM)
3. LPA(i-13:0/0:0) + Isooctadecanoyl-CoA => Coenzyme A + PA(i-13:0/i-18:0); enzyme: 1-acyl-sn-glycerol-3-phosphate acyltransferase epsilon (AGPAT5)
4. Cytidine triphosphate + PA(i-13:0/i-18:0) => CDP-DG(i-13:0/i-18:0) + Pyrophosphate; enzyme: Phosphatidate cytidylyltransferase 2 (CDS2); EC 2.7.7.41
5. CDP-DG(i-13:0/i-18:0) + Glycerol 3-phosphate => Cytidine monophosphate + PGP(i-13:0/i-18:0); enzyme: CDP-diacylglycerol--glycerol-3-phosphate 3-phosphatidyltransferase, mitochondrial (PGS1); EC 2.7.8.5
6. PGP(i-13:0/i-18:0) + Water => PG(i-13:0/i-18:0) + Phosphate; enzyme: Phosphatidylglycerophosphatase and protein-tyrosine phosphatase 1 (PTPMT1)
7. PG(i-13:0/i-18:0) + CDP-DG(i-14:0/a-15:0) => CL(i-13:0/i-18:0/i-14:0/a-15:0) + Cytidine monophosphate; enzyme: Cardiolipin synthase (CRLS1)

Linked pathways
Glycolysis via Dihydroxyacetone phosphate

Proteins
Phosphatidate cytidylyltransferase 2 (CDS2, O95674); Cardiolipin synthase (CRLS1, Q9UJA2); CDP-diacylglycerol--glycerol-3-phosphate 3-phosphatidyltransferase, mitochondrial (PGS1, Q32NB8); Glycerol-3-phosphate acyltransferase 1, mitochondrial (GPAM, Q9HCL2); Glycerol-3-phosphate dehydrogenase [NAD(+)], cytoplasmic (GPD1, P21695); Phosphatidylglycerophosphatase and protein-tyrosine phosphatase 1 (PTPMT1, Q8WUK0); 1-acyl-sn-glycerol-3-phosphate acyltransferase epsilon (AGPAT5, Q9NUQ2)

Metabolites
CDP-DG(i-13:0/i-18:0); CDP-DG(i-14:0/a-15:0); CL(i-13:0/i-18:0/i-14:0/a-15:0); Coenzyme A; Cytidine monophosphate; Cytidine triphosphate; Dihydroxyacetone phosphate; Glycerol 3-phosphate; Hydrogen Ion; Isooctadecanoyl-CoA; Isotridecanoyl-CoA; LPA(i-13:0/0:0); NAD; NADH; PA(i-13:0/i-18:0); PG(i-13:0/i-18:0); PGP(i-13:0/i-18:0); Phosphate; Pyrophosphate; Water

References
PMID 16678169, PMID 21173190, PMID 22409430, PMID 18238778, PMID 16460752, PMID 24549054, PMID 7772607, PMID 14702039, PMID 17974005